One subsystem of workspaceFinalTests12thSep (franciscozorrilla/Chalmers-iGEM2018), a genome-scale metabolic model of an organism or community that the file does not name: 17 reactions and 42 genes.

- H2O + maltose → 2 D-glucose in the system. alpha-glucosidase (EC 3.2.1.10, 3.2.1.20), encoded by KQC43161.1 or KQC43619.1 or KQC43622.1 or KQC45693.1. Reaction included by getModelFromHomology
- ATP + D-glucose → ADP + D-glucose 6-phosphate + H+ in the system. hexokinase (D-glucose:ATP) (EC 2.7.1.1, 2.7.1.2), encoded by KQC42513.1 or KQC44095.1 or KQC44107.1 or KQC44498.1 or KQC45299.1. Reaction included by getModelFromHomology
- D-glucose 6-phosphate + UDP-D-glucose → alpha,alpha-trehalose 6-phosphate + H+ + UDP in the system. alpha,alpha-trehalose-phosphate synthase (UDP-forming) (EC 2.4.1.15, 3.1.3.12), encoded by (KQC45533.1 and KQC44892.1 and KQC41678.1) or KQC41678.1 or KQC42007.1 or KQC45533.1. Reaction included by getModelFromHomology
- alpha,alpha-trehalose 6-phosphate + H2O → phosphate + trehalose in the system. trehalose-phosphatase (EC 2.4.1.15, 3.1.3.12), encoded by (KQC45533.1 and KQC44892.1 and KQC41678.1) or KQC41678.1 or KQC42007.1 or KQC45533.1. Reaction included by getModelFromHomology
- H2O + trehalose → 2 D-glucose in the system. alpha,alpha-trehalase (EC 3.2.1.28), encoded by KQC40643.1 or KQC44964.1 or KQC45420.1. Reaction included by getModelFromHomology
- D-glucose 6-phosphate ⇌ D-fructose 6-phosphate in the system. glucose-6-phosphate isomerase (EC 5.3.1.9), encoded by KQC45597.1. Reaction included by getModelFromHomology
- D-glucose 6-phosphate ⇌ D-glucose 1-phosphate in the system. phosphoglucomutase (EC 5.4.2.2), encoded by KQC41859.1 or KQC42744.1. Reaction included by getModelFromHomology
- D-glucose 1-phosphate + H+ + UTP ⇌ diphosphate + UDP-D-glucose in the system. UTP-glucose-1-phosphate uridylyltransferase (EC 2.7.7.9), encoded by KQC42663.1 or KQC43584.1. Reaction included by getModelFromHomology
- UDP-D-glucose → (1->3)-beta-D-glucan + H+ + UDP in the system. 1,3-beta-glucan synthase (EC 2.4.1.34), encoded by (KQC43849.1 and KQC42449.1) or KQC42051.1 or KQC42421.1 or KQC43145.1 or KQC43849.1 or KQC45241.1. Reaction included by getModelFromHomology
- (1->3)-beta-D-glucan + H2O → D-glucose in the system. exo-1,3-beta-glucan glucohydrase (EC 3.2.1.58, 3.2.1.6), encoded by KQC40972.1 or KQC41288.1 or KQC42263.1 or KQC42385.1 or KQC43627.1 or KQC44725.1. Reaction included by getModelFromHomology
- H2O + UDP-D-glucose → glycogen + H+ + UDP in the system. glycogen (starch) synthase (EC 2.4.1.11, 2.4.1.186), encoded by (KQC43095.1 and KQC42351.1) or (KQC44143.1 and KQC42577.1) or KQC42351.1 or KQC42577.1 or KQC43095.1 or KQC44143.1. Reaction included by getModelFromHomology
- glycogen + H2O → D-glucose in the system. glucan 1,4-alpha-glucosidase (EC 2.4.1.25, 3.2.1.3, 3.2.1.33), encoded by KQC40775.1 or KQC43300.1. Reaction included by getModelFromHomology
- glycogen + phosphate → D-glucose 1-phosphate in the system. glycogen phosphorylase (EC 2.4.1.1), encoded by KQC40753.1. Reaction included by getModelFromHomology
- ATP + D-mannose → ADP + D-mannose 6-phosphate + H+ in the system. hexokinase (D-mannose:ATP) (EC 2.7.1.1), encoded by KQC42513.1 or KQC44095.1 or KQC44107.1 or KQC44498.1 or KQC45299.1. Reaction included by getModelFromHomology
- alpha-D-ribose 1-phosphate(2-) ⇌ ribose-5-phosphate in the system. phosphopentomutase (EC 5.4.2.2, 5.4.2.7), encoded by KQC41859.1 or KQC42024.1 or KQC42744.1. Reaction included by getModelFromHomology
- H2O + sucrose → D-fructose + D-glucose in the system. sucrose hydrolyzing enxyme (EC 3.2.1.26), encoded by KQC43357.1. Reaction included by getModelFromHomology
- ATP + D-fructose → ADP + D-fructose 6-phosphate + H+ in the system. hexokinase (D-fructose:ATP) (EC 2.7.1.1), encoded by KQC42513.1 or KQC44095.1 or KQC44107.1 or KQC44498.1 or KQC45299.1. Reaction included by getModelFromHomology

Subsystem: Starch and sucrose metabolism